# Nucleotide metabolism - Pseudomonas sp. MM213
KEGG pathway psmd01232
Organism: Pseudomonas sp. MM213 (Prokaryotes > Bacteria > other Gammaproteobacteria > Pseudomonas)
Genes are placed on KEGG's reference pathway by orthology. The organism may not use every step.
Only part of this genome's gene assignments is listed here.
Class: Pathway map

Adenine ribonucleotide biosynthesis, IMP => ADP,ATP (module M00049, complete in this genome)
1. IMP => N6-(1,2-Dicarboxyethyl)-AMP. Reaction R01135.
2. N6-(1,2-Dicarboxyethyl)-AMP => AMP. N6-(1,2-Dicarboxyethyl)-AMP <=> Fumarate + AMP (R01083, EC 4.3.2.2). Catalysed by adenylosuccinate lyase: purB (K5R88_10345).
3. AMP <=> ADP. Reaction R00127 or R00333.
4. ADP <=> ATP. ATP + NDP <=> ADP + Nucleoside triphosphate (R00331, EC 2.7.4.6). Catalysed by nucleoside-diphosphate kinase: ndk (K5R88_26285).

Deoxyribonucleotide biosynthesis, ADP/GDP/CDP/UDP => dATP/dGTP/dCTP/dUTP (module M00053, partly present)
1. ADP => dADP. Reaction R02017.
2. dADP <=> dATP. ATP + dADP <=> ADP + dATP (R01137, EC 2.7.4.6). Catalysed by nucleoside-diphosphate kinase: ndk.
3. New starting compound: GDP => dGDP. Reaction R02019.
4. dGDP <=> dGTP. ATP + dGDP <=> ADP + dGTP (R01857, EC 2.7.4.6). Catalysed by nucleoside-diphosphate kinase: ndk.
5. New starting compound: CDP => dCDP. Reaction R02024.
6. dCDP <=> dCTP. ATP + dCDP <=> ADP + dCTP (R02326, EC 2.7.4.6). Catalysed by nucleoside-diphosphate kinase: ndk.
7. New starting compound: UDP <=> dUDP. Reaction R02018.
8. dUDP <=> dUTP. ATP + dUDP <=> ADP + dUTP (R02331, EC 2.7.4.6). Catalysed by nucleoside-diphosphate kinase: ndk.

Pyrimidine deoxyribonucleotide biosynthesis, UDP => dTTP (module M00938, partly present)
1. UDP <=> dUDP. Reaction R02018.
2. dUDP <=> dUTP. Reaction R02331 (ndk), as in step 8 of module M00053.
3. dUTP => dUMP. dUTP + H2O <=> dUMP + Diphosphate (R02100, EC 3.6.1.23). Catalysed by dUTP diphosphatase: dut (K5R88_20225).
4. dUMP => dTMP. Reaction R02101 or R06613.
5. dTMP => dTDP. ATP + dTMP <=> ADP + dTDP (R02094, EC 2.7.4.9). Catalysed by dTMP kinase: tmk (K5R88_13050).
6. dTDP <=> dTTP. ATP + dTDP <=> ADP + dTTP (R02093, EC 2.7.4.6). Catalysed by nucleoside-diphosphate kinase: ndk.

Guanine ribonucleotide biosynthesis, IMP => GDP,GTP (module M00050, partly present)
1. IMP => Xanthosine 5'-phosphate. Reaction R01130.
2. Xanthosine 5'-phosphate => GMP. ATP + Xanthosine 5'-phosphate + Ammonia <=> AMP + Diphosphate + GMP (R01230, EC 6.3.5.2). Catalysed by GMP synthase (glutamine-hydrolysing): guaA (K5R88_26380). Alternatively: ATP + Xanthosine 5'-phosphate + L-Glutamine + H2O <=> AMP + Diphosphate + GMP + L-Glutamate (R01231, EC 6.3.5.2). Catalysed by GMP synthase (glutamine-hydrolysing): guaA.
3. GMP <=> GDP. Reaction R00332.
4. GDP <=> GTP. ATP + GDP <=> ADP + GTP (R00330, EC 2.7.4.6). Catalysed by nucleoside-diphosphate kinase: ndk.

Pyrimidine ribonucleotide biosynthesis, UMP => UDP/UTP,CDP/CTP (module M00052, partly present)
1. UMP <=> UDP. ATP + UMP <=> ADP + UDP (R00158, EC 2.7.4.22). Catalysed by uridylate kinase: pyrH (K5R88_27045).
2. UDP <=> UTP. ATP + UDP <=> ADP + UTP (R00156, EC 2.7.4.6). Catalysed by nucleoside-diphosphate kinase: ndk.
3. UTP => CTP. Reaction R00571 or R00573.
4. CTP <=> CDP. ATP + CDP <=> ADP + CTP (R00570, EC 2.7.4.6). Catalysed by nucleoside-diphosphate kinase: ndk.

Guanine ribonucleotide degradation, GMP => Urate (module M00959, partly present)
1. GMP => Guanosine. GMP + H2O <=> Guanosine + Orthophosphate (R01227, EC 3.1.3.5, 3.1.3.-). Catalysed by 5'/3'-nucleotidase: surE (K5R88_27175); GMP/IMP 5'-nucleotidase: yrfG (K5R88_22395).
2. Guanosine <=> Guanine. Reaction R02147.
3. Guanine => Xanthine. Guanine + H2O <=> Xanthine + Ammonia (R01676, EC 3.5.4.3). Catalysed by guanine deaminase: guaD (K5R88_30315).
4. Xanthine => Urate. Reaction R02103 or R02107.

Further reactions
  IMP => Inosine. IMP + H2O <=> Inosine + Orthophosphate (R01126, EC 3.1.3.5, 3.1.3.-). Catalysed by 5'/3'-nucleotidase: surE; GMP/IMP 5'-nucleotidase: yrfG.
  AMP => Adenosine. AMP + H2O <=> Adenosine + Orthophosphate (R00183, EC 3.1.3.5). Catalysed by 5'/3'-nucleotidase: surE.
  AMP => Adenine. AMP + H2O <=> Adenine + D-Ribose 5-phosphate (R00182, EC 3.2.2.4). Catalysed by AMP nucleosidase: amn (K5R88_17020); pyrimidine/purine-5'-nucleotide nucleosidase: ppnN (K5R88_03280).
  dGMP => Deoxyguanosine. dGMP + H2O <=> Deoxyguanosine + Orthophosphate (R01968, EC 3.1.3.5). Catalysed by 5'/3'-nucleotidase: surE.
  CMP => Cytosine. CMP + H2O <=> Cytosine + D-Ribose 5-phosphate (R00510, EC 3.2.2.10). Catalysed by pyrimidine/purine-5'-nucleotide nucleosidase: ppnN.
  Uracil => UMP. UMP + Diphosphate <=> Uracil + 5-Phospho-alpha-D-ribose 1-diphosphate (R00966, EC 2.4.2.9). Catalysed by uracil phosphoribosyltransferase: upp (K5R88_15880); pyrimidine operon attenuation protein / uracil phosphoribosyltransferase: pyrR (K5R88_18885).
  UMP => Uridine. UMP + H2O <=> Uridine + Orthophosphate (R00963, EC 3.1.3.5). Catalysed by 5'/3'-nucleotidase: surE.
  UMP => Uracil. UMP + H2O <=> Uracil + D-Ribose 5-phosphate (R12955, EC 3.2.2.10). Catalysed by pyrimidine/purine-5'-nucleotide nucleosidase: ppnN.
  CMP => Cytidine. CMP + H2O <=> Cytidine + Orthophosphate (R00511, EC 3.1.3.5). Catalysed by 5'/3'-nucleotidase: surE.
  CMP <=> CDP. ATP + CMP <=> ADP + CDP (R00512, EC 2.7.4.25). Catalysed by CMP/dCMP kinase: cmk (K5R88_29785).
  dUMP => dUDP. ATP + dUMP <=> ADP + dUDP (R02098, EC 2.7.4.9). Catalysed by dTMP kinase: tmk.
  dUMP => Deoxyuridine. dUMP + H2O <=> Deoxyuridine + Orthophosphate (R02102, EC 3.1.3.5). Catalysed by 5'/3'-nucleotidase: surE.
  dCMP => Deoxycytidine. dCMP + H2O <=> Deoxycytidine + Orthophosphate (R01664, EC 3.1.3.5). Catalysed by 5'/3'-nucleotidase: surE.
  dCMP <=> dCDP. ATP + dCMP <=> ADP + dCDP (R01665, EC 2.7.4.25). Catalysed by CMP/dCMP kinase: cmk.
  dCTP => dUTP. dCTP + H2O <=> dUTP + Ammonia (R02325, EC 3.5.4.13). Catalysed by dCTP deaminase: dcd (K5R88_27485).
  dTMP => Thymidine. dTMP + H2O <=> Thymidine + Orthophosphate (R01569, EC 3.1.3.5). Catalysed by 5'/3'-nucleotidase: surE.
  dTMP => Thymine. dTMP + H2O <=> Thymine + 2-Deoxy-D-ribose 1-phosphate (R12956, EC 3.2.2.10). Catalysed by pyrimidine/purine-5'-nucleotide nucleosidase: ppnN.
  dTTP => dTMP. dTTP + H2O <=> dTMP + Diphosphate (R11323, EC 3.6.1.9). Catalysed by nucleoside triphosphate diphosphatase: mazG (K5R88_13405).
  Xanthosine 5'-phosphate => Xanthosine. Xanthosine 5'-phosphate + H2O <=> Xanthosine + Orthophosphate (R02719, EC 3.1.3.5). Catalysed by 5'/3'-nucleotidase: surE.
  ATP => AMP. ATP + H2O <=> AMP + Diphosphate (R00087, EC 3.6.1.9). Catalysed by nucleoside triphosphate diphosphatase: mazG.
  GTP => GMP. GTP + H2O <=> GMP + Diphosphate (R00426, EC 3.6.1.9). Catalysed by nucleoside triphosphate diphosphatase: mazG.
  UTP => UMP. UTP + H2O <=> UMP + Diphosphate (R00662, EC 3.6.1.9). Catalysed by nucleoside triphosphate diphosphatase: mazG.
  CTP => CMP. CTP + H2O <=> CMP + Diphosphate (R00515, EC 3.6.1.9). Catalysed by nucleoside triphosphate diphosphatase: mazG.
  XTP => Xanthosine 5'-phosphate. XTP + H2O <=> Xanthosine 5'-phosphate + Diphosphate (R02720, EC 3.6.1.66). Catalysed by XTP/dITP diphosphohydrolase: rdgB (K5R88_18945).
  dIDP <=> dITP. ATP + dIDP <=> ADP + dITP (R03530, EC 2.7.4.6). Catalysed by nucleoside-diphosphate kinase: ndk.
  dITP => 2'-Deoxyinosine 5'-phosphate. dITP + H2O <=> 2'-Deoxyinosine 5'-phosphate + Diphosphate (R03531, EC 3.6.1.66). Catalysed by XTP/dITP diphosphohydrolase: rdgB.
  2'-Deoxyinosine 5'-phosphate => Deoxyinosine. 2'-Deoxyinosine 5'-phosphate + H2O <=> Deoxyinosine + Orthophosphate (R12958, EC 3.1.3.5). Catalysed by 5'/3'-nucleotidase: surE.
  IDP <=> ITP. ATP + IDP <=> ADP + ITP (R00722, EC 2.7.4.6). Catalysed by nucleoside-diphosphate kinase: ndk.
  dAMP => Deoxyadenosine. dAMP + H2O <=> Deoxyadenosine + Orthophosphate (R02088, EC 3.1.3.5). Catalysed by 5'/3'-nucleotidase: surE.

Modules complete in this genome
  Adenine ribonucleotide biosynthesis, IMP => ADP,ATP (M00049)
